Cardiolipin Biosynthesis CL(i-13:0/i-12:0/i-13:0/a-13:0)[rac] (SMP0376751)

Organism: Homo sapiens
Category: Metabolite Pathway / Metabolic

Description
Cardiolipin (CL) is an important component of the inner mitochondrial membrane where it constitutes about 20% of the total lipid composition. It is essential for the optimal function of numerous enzymes that are involved in mitochondrial energy metabolism (Wikipedia). Cardiolipin biosynthesis occurs mainly in the mitochondria, but there also exists an alternative synthesis route for CDP-diacylglycerol that takes place in the endoplasmic reticulum. This second route may supplement this pathway. All membrane-localized enzymes are coloured dark green in the image. First, dihydroxyacetone phosphate (or glycerone phosphate) from glycolysis is used by the cytosolic enzyme glycerol-3-phosphate dehydrogenase [NAD(+)] to synthesize sn-glycerol 3-phosphate. Second, the mitochondrial outer membrane enzyme glycerol-3-phosphate acyltransferase esterifies an acyl-group to the sn-1 position of sn-glycerol 3-phosphate to form 1-acyl-sn-glycerol 3-phosphate (lysophosphatidic acid or LPA). Third, the enzyme 1-acyl-sn-glycerol-3-phosphate acyltransferase converts LPA into phosphatidic acid (PA or 1,2-diacyl-sn-glycerol 3-phosphate) by esterifying an acyl-group to the sn-2 position of the glycerol backbone. PA is then transferred to the inner mitochondrial membrane to continue cardiolipin synthesis. Fourth, magnesium-dependent phosphatidate cytidylyltransferase catalyzes the conversion of PA into CDP-diacylglycerol. Fifth, CDP-diacylglycerol--glycerol-3-phosphate 3-phosphatidyltransferase synthesizes phosphatidylglycerophosphate (PGP). Sixth, phosphatidylglycerophosphatase and protein-tyrosine phosphatase dephosphorylates PGP to form phosphatidylglycerol (PG). Last, cardiolipin synthase catalyzes the synthesis of cardiolipin by transferring a phosphatidyl group from a second CDP-diacylglycerol to PG. It requires a divalent metal cation cofactor.

Reactions among these elements
1. Dihydroxyacetone phosphate + NADH => Glycerol 3-phosphate + NAD; catalysed by Glycerol-3-phosphate dehydrogenase [NAD(+)], cytoplasmic (GPD1)
2. Isotridecanoyl-CoA + Glycerol 3-phosphate => Coenzyme A + LysoPA(i-13:0/0:0); catalysed by Glycerol-3-phosphate acyltransferase (GPAM)
3. LysoPA(i-13:0/0:0) + Isododecanoyl-CoA => PA(i-13:0/i-12:0) + Coenzyme A; catalysed by 1-Acyl-sn-glycerol-3-phosphate acyltransferase epsilon (AGPAT5)
4. Cytidine triphosphate + PA(i-13:0/i-12:0) => Pyrophosphate + CDP-DG(i-13:0/i-12:0); catalysed by Phosphatidate cytidylyltransferase 2 (CDS2)
5. CDP-DG(i-13:0/i-12:0) + Glycerol 3-phosphate => PGP(i-13:0/i-12:0) + Cytidine monophosphate; catalysed by CDP-diacylglycerol--glycerol-3-phosphate 3-phosphatidyltransferase, mitochondrial (PGS1)

Proteins
Glycerol-3-phosphate dehydrogenase [NAD(+)], cytoplasmic (GPD1, P21695); 1-Acyl-sn-glycerol-3-phosphate acyltransferase epsilon (AGPAT5, Q9NUQ2); Phosphatidate cytidylyltransferase 2 (CDS2, O95674); CDP-diacylglycerol--glycerol-3-phosphate 3-phosphatidyltransferase, mitochondrial (PGS1, Q32NB8); Phosphatidylglycerophosphatase and protein-tyrosine phosphatase 1 (PTPMT1, Q8WUK0); Cardiolipin synthase (CRLS1, Q9UJA2); Glycerol-3-phosphate acyltransferase

Genes in the diagram
GPAM

Metabolites
CDP-DG(i-13:0/a-13:0); CDP-DG(i-13:0/i-12:0); Coenzyme A; Cytidine monophosphate; Cytidine triphosphate; Dihydroxyacetone phosphate; Glycerol 3-phosphate; Hydrogen Ion; Isododecanoyl-CoA; Isotridecanoyl-CoA; LysoPA(i-13:0/0:0); NAD; NADH; PA(i-13:0/i-12:0); PG(16:0/16:0); PGP(i-13:0/i-12:0); Phosphate; Pyrophosphate; Water

References
PMID 16678169, PMID 21173190, PMID 22409430, PMID 16460752, PMID 24549054, PMID 7772607, PMID 14702039, PMID 17974005